One subsystem of AGORA2 Streptococcus sanguinis SK160, a genome-scale metabolic model of Streptococcus sanguinis SK160, version 2.01: 19 reactions and 4 genes.

1. alpha-Amino-acid-ester aminoacylhydrolase
   alpha-Amino acid ester + H2O <-> alpha-Amino acid + H+ + alcohol  (cytosol)
   Genes: WP_002911190.1

2. Hydrolysis of L-alanyl-L-aspartate, EC 3.4.11.23
   L-alanyl-L-aspartate + H2O <-> L-alanine + L-aspartate  (cytosol)
   Genes: (HMPREF9384_RS01695 or WP_002912830.1) or HMPREF9384_RS08785

3. Hydrolysis of L-alanyl-L-glutamine, EC 3.4.11.23
   L-alanyl-L-glutamine + H2O <-> L-alanine + L-glutamine  (cytosol)
   Genes: (HMPREF9384_RS01695 or WP_002912830.1) or HMPREF9384_RS08785

4. Hydrolysis of L-alanyl-L-glutamate, EC 3.4.11.23
   L-alanyl-L-glutamate + H2O <-> L-alanine + L-glutamate  (cytosol)
   Genes: (WP_002912830.1 or HMPREF9384_RS01695) or HMPREF9384_RS08785

5. Hydrolysis of L-alanylglycine, EC 3.4.11.23
   L-alanylglycine + H2O <-> L-alanine + Glycine  (cytosol)
   Genes: (WP_002912830.1 or HMPREF9384_RS01695) or HMPREF9384_RS08785

6. Hydrolysis of L-alanyl-L-histidine, EC 3.4.11.23
   L-alanyl-L-histidine + H2O <-> L-alanine + L-histidine  (cytosol)
   Genes: (WP_002912830.1 or HMPREF9384_RS01695) or HMPREF9384_RS08785

7. Hydrolysis of L-alanyl-L-leucine, EC 3.4.11.23
   L-alanyl-L-leucine + H2O <-> L-alanine + L-leucine  (cytosol)
   Genes: (HMPREF9384_RS01695 or WP_002912830.1) or HMPREF9384_RS08785

8. Hydrolysis of L-alanyl-L-threonine, EC 3.4.11.23
   L-alanyl-L-threonine + H2O <-> L-alanine + L-threonine  (cytosol)
   Genes: (WP_002912830.1 or HMPREF9384_RS01695) or HMPREF9384_RS08785

9. Hydrolysis of L-methionyl-L-alanine, EC 3.4.11.23
   H2O + L-methionyl-L-alanine <-> L-alanine + L-methionine  (cytosol)
   Genes: (HMPREF9384_RS01695 or WP_002912830.1) or HMPREF9384_RS08785

10. Hydrolysis of Glycyl-L-methionine, EC 3.4.11.23
   Glycyl-L-methionine + H2O <-> Glycine + L-methionine  (cytosol)
   Genes: (WP_002912830.1 or HMPREF9384_RS01695) or HMPREF9384_RS08785

11. Hydrolysis of Glycyl-L-asparagine, EC 3.4.11.23
   Glycyl-L-asparagine + H2O <-> L-asparagine + Glycine  (cytosol)
   Genes: (HMPREF9384_RS01695 or WP_002912830.1) or HMPREF9384_RS08785

12. Hydrolysis of Glycyl-L-aspartate, EC 3.4.11.23
   Glycyl-L-aspartate + H2O <-> L-aspartate + Glycine  (cytosol)
   Genes: (WP_002912830.1 or HMPREF9384_RS01695) or HMPREF9384_RS08785

13. Hydrolysis of Glycyl-L-glutamine, EC 3.4.11.23
   Glycyl-L-glutamine + H2O <-> L-glutamine + Glycine  (cytosol)
   Genes: (WP_002912830.1 or HMPREF9384_RS01695) or HMPREF9384_RS08785

14. Hydrolysis of Glycyl-L-glutamate, EC 3.4.11.23
   Glycyl-L-glutamate + H2O <-> L-glutamate + Glycine  (cytosol)
   Genes: (WP_002912830.1 or HMPREF9384_RS01695) or HMPREF9384_RS08785

15. Hydrolysis of Glycylleucine, EC 3.4.11.2
   Glycylleucine + H2O <-> Glycine + L-leucine  (cytosol)
   Genes: (WP_002912830.1 or HMPREF9384_RS01695) or HMPREF9384_RS08785

16. Hydrolysis of Glycylphenylalanine, EC 3.4.11.2
   Glycylphenylalanine + H2O <-> Glycine + L-phenylalanine  (cytosol)
   Genes: (WP_002912830.1 or HMPREF9384_RS01695) or HMPREF9384_RS08785

17. Hydrolysis of Prolylglycine, EC 3.4.13.18
   Glycylproline + H2O <-> Glycine + L-proline  (cytosol)
   Genes: (HMPREF9384_RS01695 or WP_002912830.1) or HMPREF9384_RS08785

18. Hydrolysis of Glycyl-L-tyrosine, EC 3.4.11.23
   Glycyl-L-tyrosine + H2O <-> Glycine + L-tyrosine  (cytosol)
   Genes: (WP_002912830.1 or HMPREF9384_RS01695) or HMPREF9384_RS08785

19. Gly-Cys aminopeptidase
   Gly-Cys + H2O -> L-cysteine + Glycine  (cytosol)
   Genes: (WP_002912830.1 or HMPREF9384_RS01695) or HMPREF9384_RS08785

Genes: WP_002911190.1, HMPREF9384_RS01695, WP_002912830.1, HMPREF9384_RS08785

Subsystem: Peptide metabolism